A KEGG organism pathway
Organism: Streptococcus thermophilus ASCC 1275 (Prokaryotes > Bacteria > Bacilli > Streptococcus)
Genes are placed on KEGG's reference pathway by orthology. The organism may not use every step.
Only part of this genome's gene assignments is listed here.

## Reaction sequence 1
(1) Pantothenate => D-4'-Phosphopantothenate. ATP + Pantothenate <=> ADP + D-4'-Phosphopantothenate (R03018, EC 2.7.1.33). Catalysed by type I pantothenate kinase: T303_05230.
(2) D-4'-Phosphopantothenate => (R)-4'-Phosphopantothenoyl-L-cysteine. CTP + D-4'-Phosphopantothenate + L-Cysteine <=> CMP + Diphosphate + (R)-4'-Phosphopantothenoyl-L-cysteine (R04231, EC 6.3.2.5). Catalysed by phosphopantothenate---cysteine ligase (CTP): T303_05155.
(3) (R)-4'-Phosphopantothenoyl-L-cysteine => Pantetheine 4'-phosphate. (R)-4'-Phosphopantothenoyl-L-cysteine <=> Pantetheine 4'-phosphate + CO2 (R03269, EC 4.1.1.36). Catalysed by phosphopantothenoylcysteine decarboxylase: T303_05150.
(4) Pantetheine 4'-phosphate <=> Dephospho-CoA. ATP + Pantetheine 4'-phosphate <=> Diphosphate + Dephospho-CoA (R03035, EC 2.7.7.3). Catalysed by pantetheine-phosphate adenylyltransferase: T303_09075.
(5) Dephospho-CoA => CoA. ATP + Dephospho-CoA <=> ADP + CoA (R00130, EC 2.7.1.24). Catalysed by dephospho-CoA kinase: T303_04275.

## Further reactions
  2-Dehydropantoate <=> (R)-Pantoate. (R)-Pantoate + NADP+ <=> 2-Dehydropantoate + NADPH + H+ (R02472, EC 1.1.1.169). Catalysed by 2-dehydropantoate 2-reductase: T303_01725.
  L-Valine <=> 3-Methyl-2-oxobutanoic acid. L-Valine + 2-Oxoglutarate <=> 3-Methyl-2-oxobutanoic acid + L-Glutamate (R01214, EC 2.6.1.42). Catalysed by branched-chain amino acid aminotransferase: T303_04105.
  CoA + Apo-[acyl-carrier protein] => Acyl-carrier protein + Adenosine 3',5'-bisphosphate. CoA + Apo-[acyl-carrier protein] <=> Adenosine 3',5'-bisphosphate + Acyl-carrier protein (R01625, EC 2.7.8.7). Catalysed by holo-[acyl-carrier protein] synthase: T303_09470.
  Pyruvate => (S)-2-Acetolactate. (S)-2-Acetolactate + CO2 <=> 2 Pyruvate (R00226, EC 2.2.1.6). Catalysed by acetolactate synthase I/II/III large subunit: T303_00300; acetolactate synthase I/III small subunit: T303_00295.
  (S)-2-Acetolactate => (R)-2,3-Dihydroxy-3-methylbutanoate. (R)-2,3-Dihydroxy-3-methylbutanoate + NADP+ <=> (S)-2-Acetolactate + NADPH + H+ (R04439, EC 1.1.1.86). Catalysed by ketol-acid reductoisomerase: T303_00290.
  (R)-2,3-Dihydroxy-3-methylbutanoate => 3-Methyl-2-oxobutanoic acid. (R)-2,3-Dihydroxy-3-methylbutanoate <=> 3-Methyl-2-oxobutanoic acid + H2O (R04441, EC 4.2.1.9). Catalysed by dihydroxy-acid dehydratase: T303_08845.
  Pantetheine => Pantetheine 4'-phosphate. ATP + Pantetheine <=> ADP + Pantetheine 4'-phosphate (R02971, EC 2.7.1.33). Catalysed by type I pantothenate kinase: T303_05230.
  N-((R)-Pantothenoyl)-L-cysteine => (R)-4'-Phosphopantothenoyl-L-cysteine. ATP + N-((R)-Pantothenoyl)-L-cysteine <=> ADP + (R)-4'-Phosphopantothenoyl-L-cysteine (R04391, EC 2.7.1.33). Catalysed by type I pantothenate kinase: T303_05230.

This pathway is Pantothenate and CoA biosynthesis - Streptococcus thermophilus ASCC 1275.
KEGG pathway sthe00770
Class: Metabolism > Metabolism of cofactors and vitamins

## Modules complete in this genome
  Valine/isoleucine biosynthesis, pyruvate => valine / 2-oxobutanoate => isoleucine (M00019)
  Coenzyme A biosynthesis, pantothenate => CoA (M00120)
